Brevundimonas-naejangsanensis (paromita98/RECONSTRUCTION-OF-GENOME-SCALE-METABOLIC-MODEL): L-tryptophan biosynthesis
Organism: Brevundimonas naejangsanensis
7 reactions and 10 genes.

1. chorismate pyruvate-lyase (amino-accepting; anthranilate-forming), EC 4.1.3.27
   NH3 + Chorismate -> H2O + H+ + Pyruvate + Anthranilate  (cytosol)
   Genes: (NZ_CP032707_1_2839510_2840076 or NZ_CP032707_1_2857640_2858206) and NZ_CP032707_1_2855885_2857267
   KEGG R00985; MetaNetX MNXR95844

2. N-(5-Phospho-D-ribosyl)anthranilate:pyrophosphate phosphoribosyl-transferase, EC 2.4.2.18
   PRPP + Anthranilate -> PPi + H+ + N-5-phosphoribosyl-anthranilate  (cytosol)
   Genes: NZ_CP032707_1_2840111_2841109 or NZ_CP032707_1_2858241_2859239
   KEGG R01073; MetaNetX MNXR95842

3. N-(5-Phospho-beta-D-ribosyl)anthranilate ketol-isomerase, EC 5.3.1.24
   N-5-phosphoribosyl-anthranilate <-> 1-(2-carboxyphenylamino)-1-deoxyribulose 5-phosphate  (cytosol)
   KEGG R03509; MetaNetX MNXR103156

4. 1-(2-Carboxyphenylamino)-1-deoxy-D-ribulose-5-phosphate carboxy-lyase(cyclizing), EC 4.1.1.48
   H+ + 1-(2-carboxyphenylamino)-1-deoxyribulose 5-phosphate -> H2O + CO2 + Indoleglycerol phosphate  (cytosol)
   Genes: NZ_CP032707_1_2841139_2841912 or NZ_CP032707_1_2859269_2860042
   KEGG R03508; MetaNetX MNXR100814

5. (1S,2R)-1-C-(indol-3-yl)glycerol 3-phosphate D-glyceraldehyde-3-phosphate-lyase, EC 4.2.1.20
   Indoleglycerol phosphate <-> indol + Glyceraldehyde3-phosphate  (cytosol)
   Genes: NZ_CP032707_1_903232_902429 and NZ_CP032707_1_904919_903720
   KEGG R02340; MetaNetX MNXR99889

6. L-serine hydro-lyase (adding indole; L-tryptophan-forming), EC 4.2.1.20
   L-Serine + indol -> H2O + L-Tryptophan  (cytosol)
   Genes: NZ_CP032707_1_903232_902429 and NZ_CP032707_1_904931_903732
   KEGG R00674; MetaNetX MNXR104946

7. Chorismate pyruvate-lyase (amino-accepting), EC 4.1.3.27
   L-Glutamine + Chorismate -> H+ + Pyruvate + L-Glutamate + Anthranilate  (cytosol)
   Genes: (NZ_CP032707_1_2839510_2840076 or NZ_CP032707_1_2857640_2858206) and NZ_CP032707_1_2855885_2857267
   KEGG R00986; MetaNetX MNXR95843